Galactose metabolism in Escherichia coli TW10828
Subsystem of AGORA2 Escherichia coli TW10828, a genome-scale metabolic model of Escherichia coli TW10828, version 2.01. It holds 11 reactions and 11 genes.

1. galactonate dehydratase (GALCTND), EC 4.2.1.6
   D-Galactonate → 2-Dehydro-3-deoxy-D-galactonate + H2O  (cytosol)
   Genes: TW10828_RS0105255
   MetaNetX MNXR2500

2. 2-dehydro-3-deoxygalactonokinase (DDGALK), EC 2.7.1.58
   2-Dehydro-3-deoxy-D-galactonate + ATP → 2-Dehydro-3-deoxy-D-galactonate 6-phosphate + ADP + H+  (cytosol)
   Genes: TW10828_RS0105265
   MetaNetX MNXR33792

3. 2-dehydro-3-deoxy-6-phosphogalactonate aldolase (DDPGALA), EC 4.1.2.21
   2-Dehydro-3-deoxy-D-galactonate 6-phosphate ⇌ Glyceraldehyde 3-phosphate + Pyruvate  (cytosol)
   Genes: TW10828_RS0105260
   MetaNetX MNXR55208

4. Tagatose-bisphosphate aldolase (TGBPA), EC 4.1.2.40
   D-Tagatose 1,6-biphosphate ⇌ Dihydroxyacetone phosphate + Glyceraldehyde 3-phosphate  (cytosol)
   Genes: TW10828_RS0102235
   MetaNetX MNXR51075

5. Galactitol-1-phosphate dehydrogenase (GLTPD), EC 1.1.1.251
   Galactitol 1-phosphate + NAD+ ⇌ H+ + NADH + D-Tagatose 6-phosphate  (cytosol)
   Genes: TW10828_RS0111410
   MetaNetX MNXR2713

6. b-galactosidase (LACZ), EC 3.2.1.23
   H2O + Lactose → D-Galactose + D-glucose  (cytosol)
   Genes: TW10828_RS0101205
   MetaNetX MNXR93705

7. Galactokinase (GALK), EC 2.7.1.6
   ATP + D-Galactose → ADP + D-galactopyranose 1-phosphate + H+  (cytosol)
   Genes: TW10828_RS0112675
   MetaNetX MNXR32659

8. Galactose-1-Phosphate Uridylyltransferase (GALT), EC 2.7.7.10, 2.7.7.64
   D-galactopyranose 1-phosphate + H+ + UTP ⇌ Diphosphate + UDP-D-galactose(2-)  (cytosol)
   Genes: TW10828_RS0112680
   Rhea 14212; KEGG R00502; MetaNetX MNXR100014

9. UDPglucose 4-Epimerase (UDPG4E), EC 5.1.3.2
   UDPglucose ⇌ UDP-D-galactose(2-)  (cytosol)
   Genes: TW10828_RS0112685
   KEGG R00291; MetaNetX MNXR105057

10. UDPglucose-Hexose-1-Phosphate Uridylyltransferase (UGLT), EC 2.7.7.12
   D-galactopyranose 1-phosphate + UDPglucose ⇌ D-Glucose 1-phosphate + UDP-D-galactose(2-)  (cytosol)
   KEGG R00955; MetaNetX MNXR105090

11. UTP-Glucose-1-Phosphate Uridylyltransferase (GALU), EC 2.7.7.9
   D-Glucose 1-phosphate + H+ + UTP ⇌ Diphosphate + UDPglucose  (cytosol)
   Genes: TW10828_RS0111640 or TW10828_RS0107335
   MetaNetX MNXR69105